Alanine and Aspartate Metabolism in an organism or community that the file does not name
Subsystem of pathway_annotated_M_model (cdalldorf/coralme), a genome-scale metabolic model of an organism or community that the file does not name. It holds 9 reactions and 16 genes.
The model file names no subsystems; reactions are grouped by the subsystem or pathway that their identifiers have in BiGG, VMH, KEGG or MetaCyc, so a group may be only a fragment of its pathway.

reaction | equation | compartment | EC | gene rule | PMID
Alanine racemase | L-Alanine <-> D-Alanine | cytosol | 5.1.1.1 | G_PA14_65110 or G_PA14_69990 | -
D-Amino acid dehydrogenase | D-Alanine + FAD + H2O -> FADH2 + Ammonium + Pyruvate | cytosol | 1.4.99.1, 1.4.99.- | G_PA14_67150 or G_PA14_70040 | -
L-alanine transaminase | 2-Oxoglutarate + L-Alanine <-> L-Glutamate + Pyruvate | cytosol | 2.6.1.2, 2.6.1.-, 2.6.1.66 | G_PA14_27500 or G_PA14_62400 | -
Aspartate transaminase | 2-Oxoglutarate + L-Aspartate <-> L-Glutamate + Oxaloacetate | cytosol | 2.6.1.1, 2.6.1.57, 2.6.1.84 | G_PA14_65770 or G_PA14_23500 or G_PA14_62480 | -
L-asparaginase | L-Asparagine + H2O -> L-Aspartate + Ammonium | periplasm | 3.5.1.1, 3.5.1.38, 3.5.5.4 | G_PA14_46970 | -
L-asparaginase | L-Asparagine + H2O -> L-Aspartate + Ammonium | cytosol | 3.5.1.1, 3.5.1.38, 3.5.5.4 | G_PA14_35440 | -
Asparagine synthase (glutamine-hydrolysing) | L-Aspartate + ATP + L-Glutamine + H2O -> AMP + L-Asparagine + L-Glutamate + H+ + Diphosphate | cytosol | 6.3.5.4 | G_PA14_19370 or G_PA14_37560 or G_PA14_00640 | -
L-aspartate oxidase | L-Aspartate + H2O + O2 -> Hydrogen peroxide + Ammonium + Oxaloacetate | cytosol | 1.4.3.16, 1.4.3.2 | G_PA14_54450 | -
L-aspartase | L-Aspartate -> Fumarate + Ammonium | cytosol | 4.3.1.1 | G_PA14_71650 | -

Genes: G_PA14_65110, G_PA14_69990, G_PA14_27500, G_PA14_62400, G_PA14_35440, G_PA14_19370, G_PA14_37560, G_PA14_00640, G_PA14_54450, G_PA14_71650, G_PA14_65770, G_PA14_23500, G_PA14_62480, G_PA14_67150, G_PA14_70040, G_PA14_46970